One subsystem of newmethylococcus (xinlia/BuildGEM), a genome-scale metabolic model of an organism or community that the file does not name: 14 reactions and 10 genes.

1. carboxynorspermidine carboxy-lyase (norspermidine-forming), EC 4.1.1.96
   Carboxynorspermidine => CO2 + Norspermidine  (cytoplasm)
   Genes: MCA2593

2. carboxyspermidine carboxy-lyase (spermidine-forming), EC 4.1.1.96
   Carboxyspermidine => CO2 + Spermidine  (cytoplasm)
   Genes: MCA2593

3. D-aspartate:2-oxoglutarate aminotransferase, EC 2.6.1.21
   L-erythro-4-Hydroxyglutamate + Oxalacetic acid => D-4-Hydroxy-2-oxoglutarate + D-Aspartic acid  (cytoplasm)
   Genes: MCA0106

4. L-erythro-4-hydroxyglutamate:2-oxoglutarate aminotransferase, EC 2.6.1.1
   Oxoglutaric acid; + L-erythro-4-Hydroxyglutamate => L-Glutamic acid + D-4-Hydroxy-2-oxoglutarate  (cytoplasm)
   Genes: MCA2202

5. L-Ornithine:2-oxo-acid aminotransferase, EC 2.6.1.13
   Oxoglutaric acid; + L-Ornithine <=> L-Glutamate gamma-semialdehyde + L-Glutamic acid  (cytoplasm)
   Genes: MCA0809

6. ATP:L-glutamate 5-phosphotransferase, EC 2.7.2.11
   ATP + L-Glutamic acid => Adenosine 5'-diphosphate + L-Glutamate 5-phosphate  (cytoplasm)
   Genes: MCA2249

7. L-glutamate-5-semialdehyde:NADP+ 5-oxidoreductase (phosphorylating), EC 1.2.1.41
   Hydron + Reduced nicotinamide adenine dinucleotide phosphate + L-Glutamate 5-phosphate => Phosphoric acid + L-Glutamate gamma-semialdehyde + NADP+  (cytoplasm)
   Genes: MCA1880

8. Creatinine iminohydrolase, EC 3.5.4.1
   H2O + Creatinine => Ammonia + N-Methylimidazolidine-2,4-dione  (cytoplasm)
   Genes: MCA1307

9. L-Proline:NADP+ 5-oxidoreductase, EC 1.5.1.2
   NADP+ + 2-Pyrrolidinecarboxylic acid <=> Hydron + 1-Pyrroline-5-carboxylate + Reduced nicotinamide adenine dinucleotide phosphate  (cytoplasm)
   Genes: MCA1535

10. trans-4-Hydroxy-L-proline:NADP+ 5-oxidoreductase, EC 1.5.1.2
   Hydron + Reduced nicotinamide adenine dinucleotide phosphate + 3-Hydroxy-L-1-pyrroline-5-carboxylate; => NADP+ + trans-4-Hydroxy-L-proline  (cytoplasm)
   Genes: MCA1535

11. trans-4-Hydroxy-L-proline:NAD+ 5-oxidoreductase, EC 1.5.1.2
   Hydron + Reduced nicotinamide adenine dinucleotide + 3-Hydroxy-L-1-pyrroline-5-carboxylate; => NAD+ + trans-4-Hydroxy-L-proline  (cytoplasm)
   Genes: MCA1535

12. L-Proline:NAD+ 5-oxidoreductase, EC 1.5.1.2
   NAD+ + 2-Pyrrolidinecarboxylic acid <=> Hydron + 1-Pyrroline-5-carboxylate + Reduced nicotinamide adenine dinucleotide  (cytoplasm)
   Genes: MCA1535

13. N-Carbamoylputrescine amidohydrolase, EC 3.5.1.53
   H2O + N-Carbamoylputrescine => CO2 + Ammonia + Butane-1,4-diamine  (cytoplasm)
   Genes: MCA1862

14. L-arginine carboxy-lyase (agmatine-forming), EC 4.1.1.19
   L-Arginine => CO2 + Agmatine  (cytoplasm)
   Genes: MCA2047

Subsystem: Arginine and proline metabolism